One subsystem of AGORA2 Salmonella enterica subsp enterica serovar Enteritidis str 648901 39 2, a genome-scale metabolic model of Salmonella enterica subsp enterica serovar Enteritidis str 648901 39 2, version 2.01: 19 reactions and 19 genes.

reaction | equation | compartment | EC | gene rule | PMID
1-deoxy-D-xylulose 5-phosphate synthase | Glyceraldehyde 3-phosphate + H+ + Pyruvate -> CO2 + 1-deoxy-D-xylulose 5-phosphate | cytosol | 4.1.3.37 | SEEE1616_RS32125 or WP_000006777.1 | -
1-deoxy-D-xylulose reductoisomerase, reversible | 1-deoxy-D-xylulose 5-phosphate + H+ + NADPH <-> 2-C-methyl-D-erythritol 4-phosphate + NADP+ | cytosol | 1.1.1.267 | SEEE1616_RS35245 or WP_000811903.1 | -
2-C-methyl-D-erythritol 4-phosphate cytidylyltransferase | 2-C-methyl-D-erythritol 4-phosphate + CTP + H+ -> 4-(cytidine 5-diphospho)-2-C-methyl-D-erythritol + Diphosphate | cytosol | 2.7.7.60 | WP_000741653.1 or SEEE1616_RS37310 | -
4-(cytidine 5-diphospho)-2-C-methyl-D-erythritol kinase | 4-(cytidine 5-diphospho)-2-C-methyl-D-erythritol + ATP -> 2-phospho-4-(cytidine 5-diphospho)-2-C-methyl-D-erythritol + ADP + H+ | cytosol | 2.7.1.148 | SEEE1616_RS38795 | -
2-C-methyl-D-erythritol 2,4-cyclodiphosphate synthase | 2-phospho-4-(cytidine 5-diphospho)-2-C-methyl-D-erythritol -> 2-C-methyl-D-erythritol 2,4-cyclodiphosphate + CMP | cytosol | 4.6.1.12 | SEEE1616_RS37315 or WP_001219253.1 | -
2C-methyl-D-erythritol 2,4 cyclodiphosphate dehydratase | 2-C-methyl-D-erythritol 2,4-cyclodiphosphate + NADH -> 1-hydroxy-2-methyl-2-(E)-butenyl 4-diphosphate + H2O + NAD+ | cytosol | 1.17.7.1 | SEEE1616_RS27755 | -
1-hydroxy-2-methyl-2-(E)-butenyl 4-diphosphate reductase (dmpp) | 1-hydroxy-2-methyl-2-(E)-butenyl 4-diphosphate + H+ + NADH -> Dimethylallyl diphosphate + H2O + NAD+ | cytosol | 1.17.1.2 | SEEE1616_RS40910 or WP_001166428.1 | -
Dimethylallyl-diphosphate:aspulvinone-E dimethylallyltransferase | Aspulvinone E + 2 Dimethylallyl diphosphate <-> Aspulvinone H + 2 Diphosphate | cytosol | - | SEEE1616_RS46215 | -
4-hydroxy-3-methylbut-2-enyl diphosphate reductase (NADP), reversible | 1-hydroxy-2-methyl-2-(E)-butenyl 4-diphosphate + H+ + NADPH <-> Dimethylallyl diphosphate + H2O + NADP+ | cytosol | 1.17.1.2 | WP_001166428.1 or SEEE1616_RS40910 | -
dimethylallyl-diphosphate:leachianone-G 2-dimethylallyltransferase | Dimethylallyl diphosphate + Leachianone G <-> Diphosphate + Sophoraflavanone G | cytosol | - | SEEE1616_RS45615 | -
dimethylallyl-diphosphate:naringenin 8-dimethylallyltransferase | Dimethylallyl diphosphate + Naringenin <-> Flavaprenin + Diphosphate | cytosol | - | SEEE1616_RS27180 or WP_000139637.1 | -
1-hydroxy-2-methyl-2-(E)-butenyl 4-diphosphate reductase (ipdp) | 1-hydroxy-2-methyl-2-(E)-butenyl 4-diphosphate + H+ + NADH -> H2O + Isopentenyl diphosphate + NAD+ | cytosol | 1.17.1.2 | WP_001166428.1 or SEEE1616_RS40910 | -
geranylgeranyltranstransferase | 2-trans,6-trans,10-trans-geranylgeranyl diphosphate(3-) + Isopentenyl diphosphate -> all-trans-Pentaprenyl diphosphate + Diphosphate | cytosol | 2.5.1.81 | WP_001047354.1 or SEEE1616_RS41890 | -
trans-pentaprenyltranstransferase | Isopentenyl diphosphate + all-trans-Pentaprenyl diphosphate -> all-trans-Hexaprenyl diphosphate + Diphosphate | cytosol | 2.5.1.90 | WP_001047354.1 or SEEE1616_RS41890 | -
trans-hexaprenyltranstransferase | all-trans-Hexaprenyl diphosphate + Isopentenyl diphosphate -> all-trans-Heptaprenyl diphosphate + Diphosphate | cytosol | 2.5.1.30 | WP_001047354.1 or SEEE1616_RS41890 | -
all-trans-Heptaprenyltransferase | all-trans-Heptaprenyl diphosphate + Isopentenyl diphosphate -> all-trans-Octaprenyl diphosphate + Diphosphate | cytosol | 2.5.1.90 | WP_001047354.1 or SEEE1616_RS41890 | -
isopentenyl-diphosphateNAD(P)+ oxidoreductase | 1-hydroxy-2-methyl-2-(E)-butenyl 4-diphosphate + H+ + NADPH -> H2O + Isopentenyl diphosphate + NADP+ | cytosol | 1.17.1.2 | WP_001166428.1 or SEEE1616_RS40910 | -
S-prenyl-L-cysteine:oxygen oxidoreductase | H2O + O2 + Prenyl-L-cysteine -> L-cysteine + Hydrogen peroxide + Prenal | cytosol | - | WP_000051467.1 | -
solanesyl-diphosphate:4-hydroxybenzoate nonaprenyltransferase | 4-hydroxybenzoate + all-trans-Nonaprenyl diphosphate; solanesyl diphosphate <-> Nonaprenyl-4-hydroxybenzoate + Diphosphate | cytosol | - | SEEE1616_RS46215 | -

Subsystem: Terpenoid backbone biosynthesis